Path2Models BMID000000141985: Limonene and pinene degradation
Organism: Actinobacillus pleuropneumoniae serotype 3 (strain JL03)
3 reactions and 2 genes.
The model assigns no subsystems; reactions are grouped by the KEGG pathway of their KEGG reaction, so a group may be only a fragment of its pathway. Arrows are two-way because the pipeline did not curate directions.

reaction | equation | compartment | EC | gene rule | PMID
MNXR4971_i: trans-2-Methyl-5-isopropylhexa-2,5-dienoyl-CoA hydro-lyase | 3-Hydroxy-2,6-dimethyl-5-methylene-heptanoyl-CoA <=> trans-2-Methyl-5-isopropylhexa-2,5-dienoyl-CoA + H2O | intracellular | 4.2.1.17 | APJL_0900 | -
MNXR1023_i: cis-2-Methyl-5-isopropylhexa-2,5-dienoyl-CoA hydro-lyase | 3-Hydroxy-2,6-dimethyl-5-methylene-heptanoyl-CoA <=> cis-2-Methyl-5-isopropylhexa-2,5-dienoyl-CoA + H2O | intracellular | 4.2.1.17 | APJL_0900 | -
MNXR60115_i: 2,6-Dimethyl-5-methylene-3-oxo-heptanoyl-CoA C-acetyltransferase | CoA + 2,6-Dimethyl-5-methylene-3-oxo-heptanoyl-CoA <=> propionyl-CoA(4-) + 3-Isopropylbut-3-enoyl-CoA | intracellular | 2.3.1.- | APJL_0918 | -